Cardiolipin Biosynthesis CL(22:5(4Z,7Z,10Z,13Z,16Z)/18:2(9Z,12Z)/18:4(6Z,9Z,12Z,15Z)/18:4(6Z,9Z,12Z,15Z)) (SMP0243316)

Organism: Homo sapiens
Category: Metabolite Pathway / Metabolic

Description:
Cardiolipin (CL) is an important component of the inner mitochondrial membrane where it constitutes about 20% of the total lipid composition. It is essential for the optimal function of numerous enzymes that are involved in mitochondrial energy metabolism (Wikipedia). Cardiolipin biosynthesis occurs mainly in the mitochondria, but there also exists an alternative synthesis route for CDP-diacylglycerol that takes place in the endoplasmic reticulum. This second route may supplement this pathway. All membrane-localized enzymes are coloured dark green in the image. First, dihydroxyacetone phosphate (or glycerone phosphate) from glycolysis is used by the cytosolic enzyme glycerol-3-phosphate dehydrogenase [NAD(+)] to synthesize sn-glycerol 3-phosphate. Second, the mitochondrial outer membrane enzyme glycerol-3-phosphate acyltransferase esterifies an acyl-group to the sn-1 position of sn-glycerol 3-phosphate to form 1-acyl-sn-glycerol 3-phosphate (lysophosphatidic acid or LPA). Third, the enzyme 1-acyl-sn-glycerol-3-phosphate acyltransferase converts LPA into phosphatidic acid (PA or 1,2-diacyl-sn-glycerol 3-phosphate) by esterifying an acyl-group to the sn-2 position of the glycerol backbone. PA is then transferred to the inner mitochondrial membrane to continue cardiolipin synthesis. Fourth, magnesium-dependent phosphatidate cytidylyltransferase catalyzes the conversion of PA into CDP-diacylglycerol. Fifth, CDP-diacylglycerol--glycerol-3-phosphate 3-phosphatidyltransferase synthesizes phosphatidylglycerophosphate (PGP). Sixth, phosphatidylglycerophosphatase and protein-tyrosine phosphatase dephosphorylates PGP to form phosphatidylglycerol (PG). Last, cardiolipin synthase catalyzes the synthesis of cardiolipin by transferring a phosphatidyl group from a second CDP-diacylglycerol to PG. It requires a divalent metal cation cofactor.

Reactions among these elements:
1. Dihydroxyacetone phosphate + NADH => Glycerol 3-phosphate + NAD; enzyme: Glycerol-3-phosphate dehydrogenase [NAD(+)], cytoplasmic (GPD1)
2. Osbondoyl-CoA + Glycerol 3-phosphate => Coenzyme A + LysoPA(22:5(4Z,7Z,10Z,13Z,16Z)/0:0); enzyme: Glycerol-3-phosphate acyltransferase (GPAM)
3. LysoPA(22:5(4Z,7Z,10Z,13Z,16Z)/0:0) + Linoleoyl-CoA => PA(22:5(4Z,7Z,10Z,13Z,16Z)/18:2(9Z,12Z)) + Coenzyme A; enzyme: 1-Acyl-sn-glycerol-3-phosphate acyltransferase epsilon (AGPAT5)
4. Cytidine triphosphate + PA(22:5(4Z,7Z,10Z,13Z,16Z)/18:2(9Z,12Z)) => Pyrophosphate + CDP-DG(22:5(4Z,7Z,10Z,13Z,16Z)/18:2(9Z,12Z)); enzyme: Phosphatidate cytidylyltransferase 2 (CDS2)
5. CDP-DG(22:5(4Z,7Z,10Z,13Z,16Z)/18:2(9Z,12Z)) + Glycerol 3-phosphate => PGP(22:5(4Z,7Z,10Z,13Z,16Z)/18:2(9Z,12Z)) + Cytidine monophosphate; enzyme: CDP-diacylglycerol--glycerol-3-phosphate 3-phosphatidyltransferase, mitochondrial (PGS1)

Proteins:
Glycerol-3-phosphate dehydrogenase [NAD(+)], cytoplasmic (GPD1, P21695); 1-Acyl-sn-glycerol-3-phosphate acyltransferase epsilon (AGPAT5, Q9NUQ2); Phosphatidate cytidylyltransferase 2 (CDS2, O95674); CDP-diacylglycerol--glycerol-3-phosphate 3-phosphatidyltransferase, mitochondrial (PGS1, Q32NB8); Phosphatidylglycerophosphatase and protein-tyrosine phosphatase 1 (PTPMT1, Q8WUK0); Cardiolipin synthase (CRLS1, Q9UJA2); Glycerol-3-phosphate acyltransferase

Genes in the diagram:
GPAM

Metabolites:
CDP-DG(22:5(4Z,7Z,10Z,13Z,16Z)/18:2(9Z,12Z)); Coenzyme A; Cytidine monophosphate; Cytidine triphosphate; Dihydroxyacetone phosphate; Glycerol 3-phosphate; Hydrogen Ion; Linoleoyl-CoA; LysoPA(22:5(4Z,7Z,10Z,13Z,16Z)/0:0); NAD; NADH; Osbondoyl-CoA; PA(22:5(4Z,7Z,10Z,13Z,16Z)/18:2(9Z,12Z)); PG(16:0/16:0); PGP(22:5(4Z,7Z,10Z,13Z,16Z)/18:2(9Z,12Z)); Phosphate; Pyrophosphate; Water

References:
PMID 16678169, PMID 21173190, PMID 22409430, PMID 18238778, PMID 16460752, PMID 24549054, PMID 7772607, PMID 14702039, PMID 17974005